AGORA2 Escherichia coli P02997067 6: Glutamate metabolism
Organism: Escherichia coli P02997067 6
11 reactions and 20 genes.

reaction | equation | compartment | EC | gene rule | PMID
GLUR: glutamate racemase | D-Glutamate ⇌ L-glutamate | cytosol | 5.1.1.3 | 1116131.3.5023.peg | -
ABTAr: 4-aminobutyrate transaminase | 4-Aminobutanoate + 2-Oxoglutarate ⇌ L-glutamate + Succinic semialdehyde | cytosol | 2.6.1.19 | ECP029970676_RS18195 or ECP029970676_RS10290 | -
ALATA_L: L-Alanine Transaminase | 2-Oxoglutarate + L-alanine ⇌ L-glutamate + Pyruvate | cytosol | 2.6.1.2 | 1116131.3.3151.peg | -
GLNS: Glutamine Synthetase | ATP + L-glutamate + Ammonium → ADP + L-glutamine + proton + hydrogenphosphate | cytosol | 6.3.1.2 | 1116131.3.4907_18.peg | -
GLUN: glutaminase | L-glutamine + Water → L-glutamate + Ammonium | cytosol | 1.4.1.13, 1.4.7.1, 3.5.1.2, 3.5.1.38, 4.3.3.6, 6.3.4.2, 6.3.5.2, 6.3.5.4, 6.3.5.5 | 1116131.3.2302.peg or 1116131.3.921.peg | -
GLUDC: Glutamate Decarboxylase | L-glutamate + proton → 4-Aminobutanoate + Carbon dioxide | cytosol | 4.1.1.15 | ECP029970676_RS10970 or ECP029970676_RS22720 or ECP029970676_RS10975 | -
GLUDy: glutamate dehydrogenase (NADP) | L-glutamate + Water + Nicotinamide adenine dinucleotide phosphate ⇌ 2-Oxoglutarate + proton + Nicotinamide adenine dinucleotide phosphate - reduced + Ammonium | cytosol | 1.4.1.4 | 1116131.3.2522_8.peg | -
GLUOX: L-Glutamate:NADP+ oxidoreductase (transaminating) | 2 L-glutamate + Nicotinamide adenine dinucleotide phosphate ⇌ 2-Oxoglutarate + L-glutamine + proton + Nicotinamide adenine dinucleotide phosphate - reduced | cytosol | 1.4.1.13 | (ECP029970676_RS21315 or ECP029970676_RS18045) and ECP029970676_RS21310 | -
GLUSx: glutamate synthase (NADH2) | 2-Oxoglutarate + L-glutamine + proton + Nicotinamide adenine dinucleotide - reduced → 2 L-glutamate + Nicotinamide adenine dinucleotide | cytosol | 1.4.1.13 | 1116131.3.3331_2.peg or 1116131.3.3535_2.peg or 1116131.3.3813_2.peg or 1116131.3.4201_1.peg or 1116131.3.4202_2.peg | -
P5CD: 1-pyrroline-5-carboxylate dehydrogenase | 1-Pyrroline-5-carboxylate + 2 Water + Nicotinamide adenine dinucleotide → L-glutamate + proton + Nicotinamide adenine dinucleotide - reduced | cytosol | 1.5.1.12 | ECP029970676_RS07605 | -
PUTA3: 1-pyrroline-5-carboxylate dehydrogenase | L-Glutamate 5-semialdehyde + Water + Nicotinamide adenine dinucleotide → L-glutamate + 2 proton + Nicotinamide adenine dinucleotide - reduced | cytosol | 1.5.1.12 | ECP029970676_RS07605 | -

Genes: ECP029970676_RS18195, ECP029970676_RS10290, 1116131.3.3151.peg, 1116131.3.4907_18.peg, ECP029970676_RS10970, ECP029970676_RS22720, ECP029970676_RS10975, 1116131.3.2522_8.peg, 1116131.3.2302.peg, 1116131.3.921.peg, ECP029970676_RS21315, ECP029970676_RS18045, ECP029970676_RS21310, 1116131.3.5023.peg, 1116131.3.3331_2.peg, 1116131.3.3535_2.peg, 1116131.3.3813_2.peg, 1116131.3.4201_1.peg, 1116131.3.4202_2.peg, ECP029970676_RS07605